Fatty acid oxidation in Escherichia coli DEC15B
Subsystem of AGORA2 Escherichia coli DEC15B, a genome-scale metabolic model of Escherichia coli DEC15B, version 2.01. It holds 21 reactions and 20 genes.

- Acetyl-CoA + Butanoyl-CoA ⇌ 3-Oxohexanoyl-CoA + CoA in the cytosol. acetyl-CoA C-acyltransferase (butanoyl-CoA) (r) (EC 2.3.1.16), encoded by (BE29_RS03905 or WP_000531953.1 or WP_000438788.1 or BE29_RS11775) or (BE29_RS09580 or BE29_RS11775 or WP_000656029.1 or BE29_RS03905).
- Acetyl-CoA + Hexanoyl-CoA (n-C6:0CoA) ⇌ 3-Oxooctanoyl-CoA + CoA in the cytosol. acetyl-CoA C-acyltransferase (hexanoyl-CoA) (r) (EC 2.3.1.16), encoded by WP_000531953.1 or BE29_RS11775 or WP_000438788.1 or BE29_RS03905.
- Acetyl-CoA + Octanoyl-CoA (n-C8:0CoA) ⇌ 3-Oxodecanoyl-CoA + CoA in the cytosol. acetyl-CoA C-acyltransferase (octanoyl-CoA) (r) (EC 2.3.1.16), encoded by BE29_RS03905 or WP_000438788.1 or WP_000531953.1 or BE29_RS11775.
- Acetyl-CoA + Decanoyl-CoA (n-C10:0CoA) ⇌ 3-Oxododecanoyl-CoA + CoA in the cytosol. acetyl-CoA C-acyltransferase (decanoyl-CoA) (r) (EC 2.3.1.16), encoded by WP_000531953.1 or BE29_RS11775 or WP_000438788.1 or BE29_RS03905.
- Acetyl-CoA + Dodecanoyl-CoA (n-C12:0CoA) ⇌ 3-Oxotetradecanoyl-CoA + CoA in the cytosol. acetyl-CoA C-acyltransferase (dodecanoyl-CoA) (r) (EC 2.3.1.16), encoded by BE29_RS11775 or WP_000531953.1 or WP_000438788.1 or BE29_RS03905.
- Acetyl-CoA + Tetradecanoyl-CoA (n-C14:0CoA) ⇌ 3-oxopalmitoyl-CoA(4-) + CoA in the cytosol. acetyl-CoA C-acyltransferase (tetradecanoyl-CoA) (r) (EC 2.3.1.16), encoded by BE29_RS11775 or WP_000531953.1 or WP_000438788.1 or BE29_RS03905.
- H2O + O-Acylcarnitine ⇌ R total + L-Carnitine + H+ in the cytosol. O-Acylcarnitine acylhydrolase, encoded by WP_000815421.1 or BE29_RS21030.
- L-Carnitine + crotonobetainyl-CoA ⇌ L-Carnitinyl-CoA + crotonobetaine in the cytosol. crotonobetainyl-CoA: carnitine CoA transferase (EC 2.8.3.21), encoded by BE29_RS00660.
- gamma-butyrobetainyl-CoA + NAD+ ⇌ crotonobetainyl-CoA + H+ + NADH in the cytosol. Butyrobetainyl-CoA conversion to crotonobetainyl-CoA, no gene assigned.
- cis,cis-11,14-eicosadienoyl-CoA + H2O → CoA + Cis,Cis-11,14-Eicosadienoic Acid + H+ in the cytosol. Acylcoa Hydrolase, Cis, Cis-11, 14-Eicosadienoyl Coenzyme A, encoded by WP_000419057.1 or BE29_RS12635 or BE29_RS22900.
- (13Z,16Z)-Docosadi-13,16-enoyl-CoA + H2O ⇌ CoA + 13,16-Docosadienoic acid + 2 H+ in the cytosol. (13Z,16Z)-Docosadi-13,16-enoyl-CoA hydrolase, encoded by BE29_RS22900 or BE29_RS12635 or WP_000419057.1.
- H2O + Octanoyl-ACP (n-C8:0ACP) → acyl carrier protein + H+ + octanoate (n-C8:0) in the cytosol. fatty-acyl-ACP hydrolase (EC 3.1.2.21), encoded by BE29_RS22900 or WP_000419057.1 or BE29_RS12635.
- acyl carrier protein + Acetyl-CoA ⇌ Acetyl-ACP + CoA in the cytosol. Acetyl Coenzyme A Acp Transacylase (EC 2.3.1.38), encoded by BE29_RS18635 and BE29_RS18615.
- Decanoyl-ACP (n-C10:0ACP) + H2O ⇌ acyl carrier protein + caprate + H+ in the cytosol. fatty-acyl-ACP hydrolase, encoded by WP_000419057.1 or BE29_RS12635 or BE29_RS22900.
- acyl carrier protein + Malonyl-CoA ⇌ CoA + Malonyl-[acyl-carrier protein] in the cytosol. Malonyl Coenzyme A-Acp Transacylase (EC 2.3.1.85), encoded by BE29_RS18630.
- (S)-3-Hydroxyacyl-CoA + NAD+ ⇌ 3-Oxoacyl-CoA + H+ + NADH in the cytosol. (3S)-3-Hydroxyacyl-CoA:NAD+ oxidoreductase, encoded by BE29_RS03900 or BE29_RS11780.
- clupanodonyl CoA + H2O → clupanodonic acid + CoA + H+ in the cytosol. Palmitoyl Coenzyme A Hydrolase (EC 3.1.2.2), encoded by BE29_RS22900 or BE29_RS12635 or WP_000419057.1.
- 11Z,14Z,17Z-Eicosatrienoyl Coenzyme A + H2O → 11,14,17-Eicosatrienoic acid + CoA + H+ in the cytosol. Palmitoyl Coenzyme A Hydrolase (EC 3.1.2.2), encoded by BE29_RS22900 or BE29_RS12635 or WP_000419057.1.
- adrenyl coenzyme A + H2O → adrenic acid + CoA + H+ in the cytosol. Palmitoyl Coenzyme A Hydrolase (EC 3.1.2.2), encoded by BE29_RS22900 or WP_000419057.1 or BE29_RS12635.
- O2 + Palmitoyl-CoA (n-C16:0CoA) + All-trans-Retinol → Retinyl Palmitate + CoA + H2O in the cytosol. Palmitoyl-CoA:retinol O-acyltransferase, encoded by WP_000086722.1 or BE29_RS11990.
- H2O + leukotriene C4(2-) ⇌ L-glutamate + Leukotriene D4 in the cytosol. (5-Glutamyl)-Peptide:Amino-Acid 5-Glutamyltransferase Arachidonic Acid Metabolism (EC 3.4.19.14), encoded by WP_000513775.1.

Genes: BE29_RS03905, WP_000531953.1, WP_000438788.1, BE29_RS11775, BE29_RS09580, WP_000656029.1, WP_000815421.1, BE29_RS21030, BE29_RS18635, BE29_RS18615, WP_000419057.1, BE29_RS12635, BE29_RS22900, BE29_RS00660, BE29_RS03900, BE29_RS11780, BE29_RS18630, WP_000086722.1, BE29_RS11990, WP_000513775.1